Organism: Bos taurus
Category: Metabolic

Summary:
A triglyceride (TG, triacylglycerol, TAG, or triacylglyceride) is an ester derived from glycerol and three fatty acids. Triglycerides are the main constituents of body fat in humans and other animals, as well as vegetable fat. They are also present in the blood to enable the bidirectional transference of adipose fat and blood glucose from the liver, and are a major component of human skin oils (Wikipedia). De novo biosynthesis of triglycerides is also known as the phosphatidic acid pathway, and it is mainly associated with the liver and adipose tissue. All membrane-localized enzymes are coloured dark green in the image. First, dihydroxyacetone phosphate (or glycerone phosphate) from glycolysis is used by the cytosolic enzyme glycerol-3-phosphate dehydrogenase [NAD(+)] to synthesize sn-glycerol 3-phosphate. Second, the mitochondrial outer membrane enzyme glycerol-3-phosphate acyltransferase esterifies an acyl-group to the sn-1 position of sn-glycerol 3-phosphate to form 1-acyl-sn-glycerol 3-phosphate (lysophosphatidic acid or LPA). The next three steps are localized to the endoplasmic reticulum membrane. The enzyme 1-acyl-sn-glycerol-3-phosphate acyltransferase converts LPA into phosphatidic acid (1,2-diacyl-sn-glycerol 3-phosphate) by esterifying an acyl-group to the sn-2 position of the glycerol backbone. Next, magnesium-dependent phosphatidate phosphatase catalyzes the conversion of phosphatidic acid into diacylglycerol. Last, the enzyme diacylglycerol O-acyltransferase synthesizes triacylglycerol from diacylglycerol and a fatty acyl-CoA.

Reactions:
1. NADH + Dihydroxyacetone phosphate + Hydrogen Ion => NAD + Glycerol 3-phosphate; enzyme: Glycerol-3-phosphate dehydrogenase [NAD(+)], cytoplasmic (GPD1)
2. Heneicosanoyl-CoA + Glycerol 3-phosphate => Coenzyme A + LPA(21:0/0:0); enzyme: Dihydroxyacetone phosphate acyltransferase (GNPAT)
3. Transport: LPA(21:0/0:0) [Mitochondrial Outer Membrane] => LPA(21:0/0:0) [Endoplasmic Reticulum Membrane]
4. LPA(21:0/0:0) + Tridecanoyl-CoA => Coenzyme A + PA(21:0/13:0); enzyme: 1-acyl-sn-glycerol-3-phosphate acyltransferase alpha (AGPAT1)
5. Water + PA(21:0/13:0) => Phosphate + DG(21:0/13:0/0:0); enzyme: Lipin 1 (LPIN1)
6. Tridecanoyl-CoA + DG(21:0/13:0/0:0) => Coenzyme A + TG(21:0/13:0/13:0); enzyme: Diacylglycerol O-acyltransferase 1 (DGAT1)

Linked pathways:
Glycolysis via Dihydroxyacetone phosphate

Proteins:
Glycerol-3-phosphate dehydrogenase [NAD(+)], cytoplasmic (GPD1, Q5EA88); Dihydroxyacetone phosphate acyltransferase (GNPAT, A4IF87); Lipin 1 (LPIN1, E1BPE8); Diacylglycerol O-acyltransferase 1 (DGAT1, Q8MK44); 1-acyl-sn-glycerol-3-phosphate acyltransferase alpha (AGPAT1, Q95JH2)

Metabolites:
Coenzyme A; DG(21:0/13:0/0:0); Dihydroxyacetone phosphate; Glycerol 3-phosphate; Heneicosanoyl-CoA; Hydrogen Ion; LPA(21:0/0:0); NAD; NADH; PA(21:0/13:0); Phosphate; TG(21:0/13:0/13:0); Tridecanoyl-CoA; Water

Pathway: De Novo Triacylglycerol Biosynthesis TG(21:0/13:0/13:0) (SMP0108368, PW109410)